Organism: Escherichia coli ED1a
Category: Metabolite Pathway / Metabolic

Description
The sulfur metabolism pathway starts in three possible ways. The first is the uptake of sulfate through an active transport reaction via a sulfate transport system containing an ATP-binding protein which hydrolyses ATP. Sulfate is converted by the sulfate adenylyltransferase enzymatic complex to adenosine phosphosulfate through the addition of adenine from a molecule of ATP, along with one phosphate group. Adenosine phosphosulfate is further converted to phoaphoadenosine phosphosulfate through an ATP hydrolysis and dehydrogenation reaction by the adenylyl-sulfate kinase. Phoaphoadenosine phosphosulfate is finally dehydrogenated and converted to sulfite by phosphoadenosine phosphosulfate reductase. This reaction requires magnesium, and adenosine 3',5'-diphosphate is the bi-product. A thioredoxin is also oxidized. Sulfite can also be produced from the dehydrogenation of cyanide along with the conversion of thiosulfate to thiocyanate by the thiosulfate sulfurtransferase enzymatic complex. Sulfite next undergoes a series of reactions that lead to the production of pyruvic acid, which is a precursor for pathways such as gluconeogenesis. The first reaction in this series is the conversion of sulfite to hydrogen sulfide through hygrogenation and the deoxygenation of sulfite to form a water molecule. The reaction is catalyzed by the sulfite reductase [NADPH] flavoprotein alpha and beta components. Siroheme, 4Fe-4S, flavin mononucleotide, and FAD function as cofactors or prosthetic groups. Hydrogen sulfide next undergoes dehydrogenation in a reversible reaction to form L-Cysteine and acetic acid, via the cysteine synthase complex and the coenzyme pyridoxal 5'-phosphate. L-Cysteine is dehydrogenated and converted to 2-aminoacrylic acid (a bronsted acid) and hydrogen sulfide(which may be reused) by a larger enzymatic complex composed of cysteine synthase A/B, protein malY, cystathionine-β-lyase, and tryptophanase, along with the coenzyme pyridoxal 5'-phosphate. 2-aminoacrylic acid isomerizes to 2-iminopropanoate, which along with a water molecule and a hydrogen ion is lastly converted to pyruvic acid and ammonium in a spontaneous fashion. The second possible initial starting point for sulfur metabolism is the import of taurine(an alternate sulfur source) into the cytoplasm via the taurine ABC transporter complex. Taurine, oxoglutaric acid, and oxygen are converted to sulfite by the alpha-ketoglutarate-dependent taurine dioxygenase. Carbon dioxide, succinic acid, and aminoacetaldehyde are bi-products of this reaction. Sulfite next enters pyruvic acid synthesis as already described. The third variant of sulfur metabolism starts with the import of an alkyl sulfate, in this case 1-butanesulfonate, into the cytoplasm via an aliphatic sulfonate ABC transporter complex which hydrolyses ATP. 1-butanesulfonate is dehydrogenated and along with oxygen is converted to sulfite and betaine aldehyde by the FMNH2-dependent alkanesulfonate monooxygenase enzyme. Water and flavin mononucleotide(which is used in a subsequent reaction as a prosthetic group) are also produced. Sulfite is next converted to pyruvic acid by the process already described.

References
PMID 2185135, PMID 1316900, PMID 9278503, PMID 16738553, PMID 1332767, PMID 8955387, PMID 3045764, PMID 1712397, PMID 9097039, PMID 14672665, PMID 7982894, PMID 9205837

Pathway: Sulfur Metabolism (Ethanesulfonate) (SMP0440924)